Cardiolipin Biosynthesis CL(a-13:0/a-21:0/a-17:0/a-13:0) (SMP0044666, PW045570)

Organism: Homo sapiens
Category: Disease

Description
Cardiolipin (CL) is an important component of the inner mitochondrial membrane where it constitutes about 20% of the total lipid composition. It is essential for the optimal function of numerous enzymes that are involved in mitochondrial energy metabolism. (Wikipedia) Cardiolipin biosynthesis occurs mainly in the mitochondria, but there also exists an alternative synthesis route for CDP-diacylglycerol that takes place in the endoplasmic reticulum. This second route may supplement this pathway. All membrane-localized enzymes are coloured dark green in the image. First, dihydroxyacetone phosphate (or glycerone phosphate) from glycolysis is used by the cytosolic enzyme glycerol-3-phosphate dehydrogenase [NAD(+)] to synthesize sn-glycerol 3-phosphate. Second, the mitochondrial outer membrane enzyme glycerol-3-phosphate acyltransferase esterifies an acyl-group to the sn-1 position of sn-glycerol 3-phosphate to form 1-acyl-sn-glycerol 3-phosphate (lysophosphatidic acid or LPA). Third, the enzyme 1-acyl-sn-glycerol-3-phosphate acyltransferase converts LPA into phosphatidic acid (PA or 1,2-diacyl-sn-glycerol 3-phosphate) by esterifying an acyl-group to the sn-2 position of the glycerol backbone. PA is then transferred to the inner mitochondrial membrane to continue cardiolipin synthesis. Fourth, magnesium-dependent phosphatidate cytidylyltransferase catalyzes the conversion of PA into CDP-diacylglycerol. Fifth, CDP-diacylglycerol--glycerol-3-phosphate 3-phosphatidyltransferase synthesizes phosphatidylglycerophosphate (PGP). Sixth, phosphatidylglycerophosphatase and protein-tyrosine phosphatase dephosphorylates PGP to form phosphatidylglycerol (PG). Last, cardiolipin synthase catalyzes the synthesis of cardiolipin by transferring a phosphatidyl group from a second CDP-diacylglycerol to PG. It requires a divalent metal cation cofactor. Newly synthesized cardiolipins undergo remodeling, a process carried out by the enzyme tafazzin. A mutated tafazzin gene disrupts this post-synthetic remodeling and causes Barth syndrome (BTHS), an X-linked human disease (PMID: 16973164). BTHS patients seem to lack acyl specificity and consequently, many potential cardiolipin species can exist (PMID: 16226238).

Steps
1. NADH + Dihydroxyacetone phosphate + Hydrogen Ion => NAD + Glycerol 3-phosphate; catalyst: Glycerol-3-phosphate dehydrogenase [NAD(+)], cytoplasmic (GPD1)
2. Anteisotridecanoyl-CoA + Glycerol 3-phosphate => Coenzyme A + LPA(a-13:0/0:0); catalyst: Glycerol-3-phosphate acyltransferase 1, mitochondrial (GPAM)
3. Anteisoheneicosanoyl-CoA + LPA(a-13:0/0:0) => Coenzyme A + PA(a-13:0/a-21:0); catalyst: 1-acyl-sn-glycerol-3-phosphate acyltransferase epsilon (AGPAT5)
4. Cytidine triphosphate + PA(a-13:0/a-21:0) => CDP-DG(a-13:0/a-21:0) + Pyrophosphate; catalyst: Phosphatidate cytidylyltransferase 2 (CDS2); EC 2.7.7.41
5. CDP-DG(a-13:0/a-21:0) + Glycerol 3-phosphate => Cytidine monophosphate + PGP(a-13:0/a-21:0); catalyst: CDP-diacylglycerol--glycerol-3-phosphate 3-phosphatidyltransferase, mitochondrial (PGS1); EC 2.7.8.5
6. PGP(a-13:0/a-21:0) + Water => PG(a-13:0/a-21:0) + Phosphate; catalyst: Phosphatidylglycerophosphatase and protein-tyrosine phosphatase 1 (PTPMT1)
7. PG(a-13:0/a-21:0) + CDP-DG(a-17:0/a-13:0) => Cytidine monophosphate + CL(a-13:0/a-21:0/a-17:0/a-13:0); catalyst: Cardiolipin synthase (CRLS1)

Linked pathways
Glycolysis via Dihydroxyacetone phosphate

Proteins
Phosphatidate cytidylyltransferase 2 (CDS2, O95674); Cardiolipin synthase (CRLS1, Q9UJA2); CDP-diacylglycerol--glycerol-3-phosphate 3-phosphatidyltransferase, mitochondrial (PGS1, Q32NB8); Glycerol-3-phosphate acyltransferase 1, mitochondrial (GPAM, Q9HCL2); Glycerol-3-phosphate dehydrogenase [NAD(+)], cytoplasmic (GPD1, P21695); Phosphatidylglycerophosphatase and protein-tyrosine phosphatase 1 (PTPMT1, Q8WUK0); 1-acyl-sn-glycerol-3-phosphate acyltransferase epsilon (AGPAT5, Q9NUQ2)

Metabolites
Anteisoheneicosanoyl-CoA; Anteisotridecanoyl-CoA; CDP-DG(a-13:0/a-21:0); CDP-DG(a-17:0/a-13:0); CL(a-13:0/a-21:0/a-17:0/a-13:0); Coenzyme A; Cytidine monophosphate; Cytidine triphosphate; Dihydroxyacetone phosphate; Glycerol 3-phosphate; Hydrogen Ion; LPA(a-13:0/0:0); NAD; NADH; PA(a-13:0/a-21:0); PG(a-13:0/a-21:0); PGP(a-13:0/a-21:0); Phosphate; Pyrophosphate; Water

References
PMID 16678169, PMID 21173190, PMID 22409430, PMID 18238778, PMID 16460752, PMID 24549054, PMID 7772607, PMID 14702039, PMID 17974005